# Cardiolipin Biosynthesis CL(8:0/15:0/16:0/18:2(9Z,11Z)) (SMP0677811)

Organism: Rattus norvegicus
Category: Metabolite Pathway / Metabolic
Propagated by homology from SMP0231674

## Summary
Cardiolipin (CL) is an important component of the inner mitochondrial membrane where it constitutes about 20% of the total lipid composition. It is essential for the optimal function of numerous enzymes that are involved in mitochondrial energy metabolism (Wikipedia). Cardiolipin biosynthesis occurs mainly in the mitochondria, but there also exists an alternative synthesis route for CDP-diacylglycerol that takes place in the endoplasmic reticulum. This second route may supplement this pathway. All membrane-localized enzymes are coloured dark green in the image. First, dihydroxyacetone phosphate (or glycerone phosphate) from glycolysis is used by the cytosolic enzyme glycerol-3-phosphate dehydrogenase [NAD(+)] to synthesize sn-glycerol 3-phosphate. Second, the mitochondrial outer membrane enzyme glycerol-3-phosphate acyltransferase esterifies an acyl-group to the sn-1 position of sn-glycerol 3-phosphate to form 1-acyl-sn-glycerol 3-phosphate (lysophosphatidic acid or LPA). Third, the enzyme 1-acyl-sn-glycerol-3-phosphate acyltransferase converts LPA into phosphatidic acid (PA or 1,2-diacyl-sn-glycerol 3-phosphate) by esterifying an acyl-group to the sn-2 position of the glycerol backbone. PA is then transferred to the inner mitochondrial membrane to continue cardiolipin synthesis. Fourth, magnesium-dependent phosphatidate cytidylyltransferase catalyzes the conversion of PA into CDP-diacylglycerol. Fifth, CDP-diacylglycerol--glycerol-3-phosphate 3-phosphatidyltransferase synthesizes phosphatidylglycerophosphate (PGP). Sixth, phosphatidylglycerophosphatase and protein-tyrosine phosphatase dephosphorylates PGP to form phosphatidylglycerol (PG). Last, cardiolipin synthase catalyzes the synthesis of cardiolipin by transferring a phosphatidyl group from a second CDP-diacylglycerol to PG. It requires a divalent metal cation cofactor.

## References
PMID 15057822, PMID 22673903, PMID 15489334, PMID 15632090